AGORA2 Bacillus subtilis subsp spizizenii TU B 10: Valine, leucine, and isoleucine metabolism
Organism: Bacillus subtilis subsp spizizenii TU B 10
40 reactions and 34 genes.

1. (R)-2,3-Dihydroxy-3-methylpentanoate:NADP+ oxidoreductase (23DHMPO), EC 1.1.1.86
   (R)-2,3-Dihydroxy-3-methylpentanoate + NADP+ <-> (R)-3-Hydroxy-3-methyl-2-oxopentanoate + H+ + NADPH  (cytosol)
   Genes: ilvC
   MetaNetX MNXR83171

2. (S)-2-Aceto-2-hydroxybutanoate isomerase (2AHBUTI), EC 1.1.1.86, 5.4.99.3
   (S)-2-Aceto-2-hydroxybutanoate <-> (R)-3-Hydroxy-3-methyl-2-oxopentanoate  (cytosol)
   Genes: ilvC
   MetaNetX MNXR76597

3. (S)-2-methylbutanoyl-CoA:enzyme N6-(dihydrolipoyl)lysine S-(2-methylbutanoyl)transferase (2MEBCOADH), EC 2.3.1.168
   2-methylbutanoyl-CoA(4-) + dihydrolipoamide <-> S-(2-Methylbutanoyl)-dihydrolipoamide + CoA  (cytosol)
   Genes: GYO_RS34215
   MetaNetX MNXR80058

4. 3-methylbutanoyl-CoA:enzyme N6-(dihydrolipoyl)lysine (3MEBCOADH), EC 2.3.1.168
   dihydrolipoamide + Isovaleryl-CoA <-> S-(2-Methylbutanoyl)-dihydrolipoamide + CoA  (cytosol)
   Genes: GYO_RS34215
   MetaNetX MNXR80105

5. LPAMMBT2, EC 1.2.4.4
   2-Methyl-1-hydroxybutyl-TPP + lipoamide <-> S-(2-Methylbutanoyl)-dihydrolipoamide + Thiamine diphosphate  (cytosol)
   Genes: bfmBAA and bfmBAB
   MetaNetX MNXR80309

6. Branched-chain alpha-keto acid dehydrogenase, E1 component, beta subunit (EC 1.2.4.4) (3MOBDC2)
   3-methyl-2-oxobutanoate + H+ + Thiamine diphosphate -> 2-Methyl-1-hydroxypropyl-TPP + CO2  (cytosol)
   Genes: bfmBAA and bfmBAB
   MetaNetX MNXR75110

7. LPAMMPT, EC 1.2.4.4
   2-Methyl-1-hydroxypropyl-TPP + lipoamide <-> S-(2-Methylpropanoyl)-dihydrolipoamide + Thiamine diphosphate  (cytosol)
   Genes: bfmBAB and bfmBAA
   MetaNetX MNXR80306

8. 2-methylpropanoyl-coa[c]:enzyme N6-(dihydrolipoyl)lysine (DHLCOALT), EC 2.3.1.168
   dihydrolipoamide + isobutyryl-CoA(4-) <-> S-(2-Methylpropanoyl)-dihydrolipoamide + CoA  (cytosol)
   Genes: GYO_RS34215
   MetaNetX MNXR79575

9. 3 methyl 2 oxopentanoate decarboxylase (3MOPDC2), EC 1.2.4.4
   3-methyl-2-oxopentanoate + H+ + Thiamine diphosphate -> 2-Methyl-1-hydroxybutyl-TPP + CO2  (cytosol)
   Genes: bfmBAA and bfmBAB
   MetaNetX MNXR80308

10. 4-methyl-2-oxopentanoate decarboxylase (4MOPDC2), EC 1.2.4.4
   4-methyl-2-oxopentanoate + H+ + Thiamine diphosphate -> 3-Methyl-1-hydroxybutyl-TPP + CO2  (cytosol)
   Genes: bfmBAA and bfmBAB
   MetaNetX MNXR75112

11. LPAMMBT, EC 1.2.4.4
   3-Methyl-1-hydroxybutyl-TPP + lipoamide <-> S-(3-Methylbutanoyl)-dihydrolipoamide + Thiamine diphosphate  (cytosol)
   Genes: bfmBAB and bfmBAA
   MetaNetX MNXR80307

12. (S)-2-Aceto-2-hydroxybutanoate pyruvate-lyase (carboxylating) (ACHBPL), EC 2.2.1.6
   2-Oxobutanoate + Hydroxy ethyl Thiamin diphosphate <-> (S)-2-Aceto-2-hydroxybutanoate + Thiamine diphosphate  (cytosol)
   Genes: ilvB and ilvN
   MetaNetX MNXR79679

13. pyruvatethiamin diphosphate acetaldehydetransferase (ACLS_a), EC 2.2.1.6
   H+ + Pyruvate + Thiamine diphosphate -> CO2 + Hydroxy ethyl Thiamin diphosphate  (cytosol)
   Genes: (ilvB and ilvN) or alsS or (pdhA and pdhB)
   MetaNetX MNXR73600

14. 2-Acetolactate pyruvate-lyase (carboxylating) (ACLS_b), EC 2.2.1.6
   (S)-2-Acetolactate + Thiamine diphosphate <-> Hydroxy ethyl Thiamin diphosphate + Pyruvate  (cytosol)
   Genes: (ilvB and ilvN) or alsS
   MetaNetX MNXR70454

15. Lipoamide synthase (LPAMS), EC 1.2.4.1
   S-Acetyldihydrolipoamide + Thiamine diphosphate -> Hydroxy ethyl Thiamin diphosphate + lipoamide  (cytosol)
   Genes: pdhB and pdhA
   MetaNetX MNXR79609

16. (S)-2-methylbutanoyl-CoA:oxygen 2,3-oxidoreductase (ACOAD20), EC 1.3.8.1
   2 2-methylbutanoyl-CoA(4-) + O2 -> 2 2-methylcrotonoyl-CoA(4-) + 2 H2O  (cytosol)
   Genes: GYO_RS34275 or GYO_RS24865 or acdA or fadE
   MetaNetX MNXR79601

17. 3-Methylbutanoyl-CoA:(acceptor) 2,3-oxidoreductase (ACOAD8), EC 1.3.8.4
   FAD + Isovaleryl-CoA <-> 3-methylbut-2-enoyl-CoA(4-) + FADH2  (cytosol)
   Genes: GYO_RS32110
   MetaNetX MNXR81484

18. Methylcrotonyl-CoA carboxylase ireversible (MCCC), EC 6.4.1.4
   3-methylbut-2-enoyl-CoA(4-) + ATP + Bicarbonate -> trans-3-methylglutaconyl-CoA(5-) + ADP + H+ + phosphate  (cytosol)
   Genes: GYO_RS32080 and GYO_RS32100

19. (S)-3-Hydroxy-3-methylglutaryl-CoA hydro-lyase (MGCOAH), EC 4.2.1.18
   Hydroxymethylglutaryl-CoA <-> trans-3-methylglutaconyl-CoA(5-) + H2O  (cytosol)
   Genes: GYO_RS32085 or GYO_RS31540
   MetaNetX MNXR3519

20. acyl-CoA dehydrogenase (Isobutiryl-CoA) (ACOADH2), EC 1.3.8.1
   2 isobutyryl-CoA(4-) + O2 -> 2 2-Methylprop-2-enoyl-CoA + 2 H2O  (cytosol)
   Genes: fadE or acdA or GYO_RS24865 or GYO_RS34275
   MetaNetX MNXR428

21. dihydroxy-acid dehydratase (2,3-dihydroxy-3-methylbutanoate) (DHAD1), EC 4.2.1.9
   (R)-2,3-Dihydroxy-3-methylbutanoate -> 3-methyl-2-oxobutanoate + H2O  (cytosol)
   Genes: ilvD
   MetaNetX MNXR68691

22. 3-methyl-2-oxobutanoate synthase (3MOBS), EC 2.3.3.13, 4.1.3.12
   3-Carboxy-3-hydroxy-4-methylpentanoate + CoA + H+ <-> 3-methyl-2-oxobutanoate + Acetyl-CoA + H2O  (cytosol)
   Genes: GYO_RS36190
   MetaNetX MNXR3135

23. Valine dehydrogenase (NAD+) (L_VALMOD), EC 1.4.1.23
   H2O + NAD+ + L-valine <-> 3-methyl-2-oxobutanoate + H+ + NADH + Ammonium  (cytosol)
   Genes: bcd
   MetaNetX MNXR93715

24. Valine Transaminase (VALTA), EC 2.6.1.42, 2.6.1.6
   2-Oxoglutarate + L-valine <-> 3-methyl-2-oxobutanoate + L-glutamate  (cytosol)
   Genes: GYO_RS41815 or GYO_RS23735
   KEGG R01214; MetaNetX MNXR96230

25. Isoleucine Transaminase (ILETA), EC 2.6.1.42
   2-Oxoglutarate + L-isoleucine <-> 3-methyl-2-oxopentanoate + L-glutamate  (cytosol)
   Genes: GYO_RS41815 or GYO_RS23735
   Rhea 24804; KEGG R02199; MetaNetX MNXR96228

26. Leucine Transaminase (LEUTA), EC 2.6.1.42, 2.6.1.6, 2.6.1.67
   2-Oxoglutarate + L-leucine <-> 4-methyl-2-oxopentanoate + L-glutamate  (cytosol)
   Genes: GYO_RS23735 or GYO_RS41815
   Rhea 18324; KEGG R01090; MetaNetX MNXR96229

27. Dihydroxy-acid dehydratase (2,3-dihydroxy-3-methylpentanoate) (DHAD2), EC 4.2.1.9
   (R)-2,3-Dihydroxy-3-methylpentanoate -> 3-methyl-2-oxopentanoate + H2O  (cytosol)
   Genes: ilvD
   MetaNetX MNXR79704

28. 3 hydroxyisobutyrate dehydrogenase (HIBD), EC 1.1.1.31
   3-hydroxy-2-methylpropanoate + NAD+ -> 2-methyl-3-oxopropanoate + H+ + NADH  (cytosol)
   Genes: GYO_RS26715 or GYO_RS38665
   MetaNetX MNXR2960

29. methylmalonate-semialdehyde dehydrogenase (MMSAD1), EC 1.2.1.27
   2-methyl-3-oxopropanoate + CoA + NAD+ -> CO2 + NADH + Propanoyl-CoA  (cytosol)
   Genes: iolA
   MetaNetX MNXR3609

30. 3-isopropylmalate dehydrogenase (EC 1.1.1.85) (IPMDr)
   3-Carboxy-2-hydroxy-4-methylpentanoate + NAD+ <-> 3-Carboxy-4-methyl-2-oxopentanoate + H+ + NADH  (cytosol)
   Genes: leuB
   MetaNetX MNXR3132

31. 3-isopropylmalate dehydratase (IPPMIa), EC 4.2.1.33
   3-Carboxy-2-hydroxy-4-methylpentanoate <-> 2-Isopropylmaleate + H2O  (cytosol)
   Genes: leuD or leuC or (leuD and leuC)
   MetaNetX MNXR3134

32. 2-isopropylmalate hydratase (IPPMIb), EC 4.2.1.33
   2-Isopropylmaleate + H2O <-> 3-Carboxy-3-hydroxy-4-methylpentanoate  (cytosol)
   Genes: leuD or leuC or (leuD and leuC)
   MetaNetX MNXR3133

33. ketol-acid reductoisomerase (2,3-dihydroxy-3-methylbutanoate) (KARA1), EC 1.1.1.86
   (R)-2,3-Dihydroxy-3-methylbutanoate + NADP+ <-> (S)-2-Acetolactate + H+ + NADPH  (cytosol)
   Genes: ilvC
   MetaNetX MNXR69294

34. (S)-2-Acetolactate isomerase (ALACI), EC 5.4.99.3, 1.1.1.86
   (S)-2-Acetolactate <-> 2-Oxo-3-hydroxyisovalerate  (cytosol)
   Genes: ilvC
   MetaNetX MNXR74397

35. ketol-acid reductoisomerase (2,3-dihydroxy-3-methylbutanoate) (KARA3), EC 1.1.1.86
   (R)-2,3-Dihydroxy-3-methylbutanoate + NADP+ <-> 2-Oxo-3-hydroxyisovalerate + H+ + NADPH  (cytosol)
   Genes: ilvC
   MetaNetX MNXR74267

36. L-leucine:NAD+ oxidoreductase(deaminating) irreversible (LLEUD)
   H2O + L-leucine + NAD+ -> 4-methyl-2-oxopentanoate + H+ + NADH + Ammonium  (cytosol)
   Genes: bcd

37. ile-L[c]:nad[c]+ oxidoreductase(deaminating) irreversible (L_ILE3MRi)
   H2O + L-isoleucine + NAD+ -> 3-methyl-2-oxopentanoate + H+ + NADH + Ammonium  (cytosol)
   Genes: bcd

38. 2-Methylacetyl-CoA thiolase (MACCOAT), EC 2.3.1.16
   2-methylacetoacetyl-CoA(4-) + CoA -> Acetyl-CoA + Propanoyl-CoA  (cytosol)
   Genes: mmgA or (GYO_RS28015 or GYO_RS38660)
   MetaNetX MNXR342

39. methylmalonate-semialdehyde dehydrogenase (malonic semialdehyde) (MMSAD3), EC 1.2.1.27
   CoA + 3-oxopropanoate + NAD+ -> Acetyl-CoA + CO2 + NADH  (cytosol)
   Genes: iolA
   MetaNetX MNXR3607

40. 3-oxoacid CoA-transferase (Succinyl-CoA: acetoacetate) (OCOAT1), EC 2.8.3.5
   Acetoacetate + Succinyl-CoA -> Acetoacetyl-CoA + Succinate  (cytosol)
   Genes: GYO_RS42035 or GYO_RS42040

Genes: ilvC, GYO_RS34215, bfmBAA, bfmBAB, GYO_RS36190, ilvB, ilvN, alsS, pdhA, pdhB, GYO_RS34275, GYO_RS24865, acdA, fadE, GYO_RS32110, ilvD, GYO_RS26715, GYO_RS38665, GYO_RS41815, GYO_RS23735, leuB, leuD, leuC, bcd, mmgA, GYO_RS28015, GYO_RS38660, GYO_RS32080, GYO_RS32100, GYO_RS32085, GYO_RS31540, iolA, GYO_RS42035, GYO_RS42040